One subsystem of 1262708.0 (lanl/friendlyNets), a genome-scale metabolic model of Bacillus sp. CAG:988: 4 reactions.
The model file names no subsystems; reactions are grouped by the subsystem or pathway that their identifiers have in BiGG, VMH, KEGG or MetaCyc, so a group may be only a fragment of its pathway.

- S-Adenosyl-homocysteine + H+ + Sarcosine -> S-Adenosyl-L-methionine + Glycine in the cytosol. S-Adenosyl-L-methionine:glycine N-methyltransferase (EC 2.1.1.156, 2.1.1.162, 2.1.1.20), no gene assigned.
- 5-10-Methylenetetrahydrofolate + H2O + Glycine -> L-Serine + Tetrahydrofolate in the cytosol. 5,10-Methylenetetrahydrofolate:glycine hydroxymethyltransferase (EC 2.1.2.1), no gene assigned.
- Glycine + H+ + Succinyl-CoA -> CoA + CO2 + 5-Aminolevulinate in the cytosol. Succinyl-CoA:glycine C-succinyl-transferase(decarboxylating) (EC 2.3.1.37), no gene assigned.
- Glycine + Acetaldehyde -> L-Threonine in the cytosol. L-threonine acetaldehyde-lyase (glycine-forming) (EC 4.1.2.5), no gene assigned.

Subsystem: Glycine, serine and threonine metabolism